Glycine, Serine and threonine metabolism in Klebsiella pneumoniae subsp. pneumoniae MGH 78578
Subsystem of iYL1228 (lolmomarchal/BMI_206_project), a genome-scale metabolic model of Klebsiella pneumoniae subsp. pneumoniae MGH 78578. It holds 3 reactions and 1 gene.

reaction | equation | compartment | EC | gene rule | PMID
__iYL1228__APPLDH: aminopropanol dehydrogenase | Aminoacetone + H+ + Nicotinamide adenine dinucleotide - reduced => 1-Aminopropan-2-ol + Nicotinamide adenine dinucleotide | cytoplasm | - | - | -
__iYL1228__CYS: L-cysteine | Hydrogen sulfide + L-Serine <=> L-Cysteine + H2O | cytoplasm | - | KPN_03409 | -
__iYL1228__CYSTS: cystathionine beta-synthase | L-Homocysteine + L-Serine => L-Cystathionine + H2O | cytoplasm | - | KPN_03409 | -